blankName (saracardoso/Metabolic_Models): Eicosanoid metabolism
Organism: Homo sapiens
60 reactions and 43 genes.

- arachidonate + O2 → 12(R)-HPETE in the cytosol. MAR08545 (EC 1.13.11.-), encoded by ALOX12B.
- (13E)-11alpha-hydroxy-9,15-dioxoprost-13-enoate + H+ + NADPH ⇌ NADP+ + prostaglandin E1 in the cytosol. MAR08546, encoded by DHRS4 or CBR1 or CBR3.
- H2O + leukotriene C4 ⇌ glycine + leukotriene F4 in the cytosol. MAR08547, no gene assigned.
- H2O + LTD4 ⇌ glycine + leukotriene E4 in the cytosol. MAR08552, no gene assigned.
- H2O + leukotriene F4 ⇌ glutamate + leukotriene E4 in the cytosol. MAR08549, no gene assigned.
- GSH + leukotriene A4 → leukotriene C4 in the endoplasmic reticulum. MAR08550 (EC 4.4.1.20), encoded by LTC4S.
- H2O + leukotriene C4 ⇌ glutamate + LTD4 in the endoplasmic reticulum. MAR08548 (EC 2.3.2.2), encoded by GGT5 or GGT1 or GGTLC2 or GGT7 or GGT2P or GGTLC1 or GGT6.
- arachidonate + H+ + NADPH + O2 → 12-hydroxy-arachidonate + H2O + NADP+ in the endoplasmic reticulum. MAR08554 (EC 1.14.14.1), encoded by CYP2F1.
- arachidonate + H+ + NADPH + O2 → 18-hydroxy-arachidonate + H2O + NADP+ in the endoplasmic reticulum. MAR08555 (EC 1.14.14.1), encoded by CYP4F8.
- arachidonate + H+ + NADPH + O2 → 10-HETE + H2O + NADP+ in the endoplasmic reticulum. MAR08556 (EC 1.14.14.1), encoded by CYP4F12.
- arachidonate + H+ + NADPH + 2 O2 → H2O + NADP+ + prostaglandin H2 in the cytosol. MAR08557 (EC 1.14.99.1), encoded by PTGS2 or PTGS1.
- arachidonate + H+ + NADPH + 2 O2 → H2O + NADP+ + prostaglandin H2 in the endoplasmic reticulum. MAR08558 (EC 1.14.99.1), encoded by PTGS2 or PTGS1.
- prostaglandin D2 ⇌ prostaglandin H2 in the endoplasmic reticulum. MAR08559 (EC 5.3.99.2), encoded by PTGDS or HPGDS.
- prostaglandin E2 ⇌ prostaglandin H2 in the endoplasmic reticulum. MAR08560 (EC 5.3.99.3), encoded by PTGES3 or PTGES2 or PTGES.
- 20-OH-LTB4 + O2 → 20-COOH-LTB4 + H+ + H2O in the endoplasmic reticulum. MAR08561, no gene assigned.
- 20-OH-LTB4 + NADPH + 1.5 O2 → 20-COOH-LTB4 + 2 H2O + NADP+ in the endoplasmic reticulum. Cytochrome P450 Leukotriene B4, no gene assigned. PMID 11160764, 2172735, 3001504.
- H2O + 1-lyso-2-arachidonoyl-phosphatidate ⇌ Pi + 2-arachidonoylglycerol in the Golgi apparatus. Phosphatidate Phosphatase (EC 3.1.3.4), encoded by PLPP3. PMID 11641243.
- H2O + 1-lyso-2-arachidonoyl-phosphatidate ⇌ Pi + 2-arachidonoylglycerol in the endoplasmic reticulum. Phosphatidate Phosphatase (EC 3.1.3.4), encoded by PLPP3. PMID 11641243.
- O2 + 2-arachidonoylglycerol → 12-hydroperoxyeicosatetraenoate-glyceryl-ester in the endoplasmic reticulum. Prostaglandin-Endoperoxide Synthase (EC 1.14.99.1), encoded by PTGS2 or PTGS1. PMID 12244105.
- prostaglandin E2 ⇌ H2O + prostaglandin A2 in the mitochondria. RE2078M, no gene assigned. PMID 10200320, 234423.
- GSH + prostaglandin A2 ⇌ S-(PGA2)-glutathione in the mitochondria. Glutathione Transferase (EC 2.5.1.18), encoded by MGST1 or GSTZ1 or GSTK1. PMID 9755286.
- 6,7-dihydro-5-oxo-12-epi-LTB4 + ATP + CoA ⇌ 5-oxo-12(R)-hydroxy-eicosa-(8E,10E,14Z)-trienoyl-CoA + AMP + PPi in the mitochondria. Long-Chain-Fatty-Acid- Coenzyme A Ligase (EC 6.2.1.3), encoded by ACSL4 or ACSL3 or ACSL1 or ACSL6 or ACSL5. PMID 9784915.
- 6,7-dihydro-5-oxo-12-epi-LTB4 + ATP + CoA ⇌ 5-oxo-12(R)-hydroxy-eicosa-(8E,10E,14Z)-trienoyl-CoA + AMP + PPi in the endoplasmic reticulum. Long-Chain-Fatty-Acid- Coenzyme A Ligase (EC 6.2.1.3), encoded by ACSL4 or ACSL3 or SLC27A2 or ACSL1 or ACSL6 or ACSL5. PMID 9784915.
- 6,7-dihydro-5-oxo-12-epi-LTB4 + ATP + CoA ⇌ 5-oxo-12(R)-hydroxy-eicosa-(8E,10E,14Z)-trienoyl-CoA + AMP + PPi in the peroxisome. Long-Chain-Fatty-Acid- Coenzyme A Ligase (EC 6.2.1.3), encoded by ACSL4 or ACSL3 or SLC27A2 or ACSL1 or ACSL6 or ACSL5. PMID 9784915.
- NAD+ + 3(S),12(R)-dihydroxy-5-oxo-eicosa-(8E,10E,14Z)-trienoyl-CoA ⇌ H+ + NADH + 3,5-dioxo-12(R)-hydroxy-eicosa-(8E,10E,14Z)-trienoyl-CoA in the cytosol. 3-Hydroxyacyl Coenzyme A Dehydrogenase (EC 1.1.1.35), encoded by HSD17B10. PMID 7649996.
- H2O + 3-oxo-10(R)-hydroxy-octadeca-(6E,8E,12Z)-trienoyl-CoA ⇌ 3-oxo-10(R)-hydroxy-octadeca-(6E,8E,12Z)-trienoate + CoA + H+ in the cytosol. Palmitoyl Coenzyme A Hydrolase (EC 3.1.2.2), encoded by BAAT or ACOT1 or ACOT6. PMID 11673457.
- NAD+ + 3(S),12(S)-dihydroxy-5-oxo-eicosa-(8E,10E,14Z)-trienoyl-CoA ⇌ H+ + NADH + 3,5-dioxo-12(S)-hydroxy-eicosa-(8E,10E,14Z)-trienoyl-CoA in the cytosol. 3-Hydroxyacyl Coenzyme A Dehydrogenase (EC 1.1.1.35), encoded by HSD17B10. PMID 7649996.
- H2O + 3-oxo-10(S)-hydroxy-octadeca-(6E,8E,12Z)-trienoyl-CoA ⇌ 3-oxo-10(S)-hydroxy-octadeca-(6E,8E,12Z)-trienoate + CoA + H+ in the cytosol. Palmitoyl Coenzyme A Hydrolase (EC 3.1.2.2), encoded by BAAT or ACOT1 or ACOT6. PMID 11673457.
- prostaglandin J2 ⇌ delta-12-prostaglandin J2 in the mitochondria. RE3421M (EC 1.5.1.29), no gene assigned. PMID 11786541, 8521498.
- GSH + delta-12-prostaglandin J2 ⇌ S-(9-deoxy-delta9,12-PGD2)-glutathione in the mitochondria. Glutathione Transferase (EC 2.5.1.18), encoded by MGST1 or GSTZ1 or GSTK1. PMID 9755286.
- prostaglandin J2 ⇌ delta-12-prostaglandin J2 in the endoplasmic reticulum. RE3421R, no gene assigned. PMID 11786541, 8521498.
- delta-12-prostaglandin J2 + GSH ⇌ S-(9-deoxy-delta9,12-PGD2)-glutathione in the endoplasmic reticulum. Glutathione Transferase (EC 2.5.1.18), encoded by MGST1 or MGST2 or MGST3. PMID 9755286.
- 10,11-dihydro-12-epi-LTB4 + H+ + NADPH + O2 → 20-OH-10,11-dihydro-LTB4 + H2O + NADP+ in the cytosol. Leukotriene-B4 20-Monooxygenase (EC 1.14.13.30), no gene assigned. PMID 8244977, 9862787.
- H+ + NADPH + O2 + 10,11-dihydro-12-epi-LTB4 → 20-OH-10,11-dihydro-LTB4 + H2O + NADP+ in the endoplasmic reticulum. Leukotriene-B4 20-Monooxygenase (EC 1.14.13.30), encoded by CYP4F22 or CYP4F2 or CYP4F3. PMID 8244977, 9862787.
- H2O + 3(S),10(R)-OH-octadeca-6-trans-4,12-cis-trienoyl-CoA ⇌ CoA + H+ + 3(S),10(R)-OH-octadeca-6-trans-4,12-cis-trienoate in the cytosol. Palmitoyl Coenzyme A Hydrolase (EC 3.1.2.2), encoded by BAAT or ACOT1 or ACOT6. PMID 11673457.
- 10,11-dihydro-12-epi-LTB4 + ATP + CoA ⇌ 10,11-dihydro-LTB4-CoA + AMP + PPi in the mitochondria. Long-Chain-Fatty-Acid- Coenzyme A Ligase (EC 6.2.1.3), encoded by ACSL4 or ACSL3 or ACSL1 or ACSL6 or ACSL5. PMID 9784915.
- ATP + CoA + 10,11-dihydro-12-epi-LTB4 ⇌ 10,11-dihydro-LTB4-CoA + AMP + PPi in the endoplasmic reticulum. Long-Chain-Fatty-Acid- Coenzyme A Ligase (EC 6.2.1.3), encoded by ACSL4 or ACSL3 or SLC27A2 or ACSL1 or ACSL6 or ACSL5. PMID 9784915.
- 10,11-dihydro-12-epi-LTB4 + ATP + CoA ⇌ 10,11-dihydro-LTB4-CoA + AMP + PPi in the peroxisome. Long-Chain-Fatty-Acid- Coenzyme A Ligase (EC 6.2.1.3), encoded by ACSL4 or ACSL3 or SLC27A2 or ACSL1 or ACSL6 or ACSL5. PMID 9784915.
- NAD+ + 3(S),5(S),12(R)-trihydroxy-eicosa-8-trans-6,14-cis-trienoyl-CoA ⇌ H+ + NADH + 3-oxo-5(S),12(R)-dihydroxy-eicosa-8-trans-6,14-cis-trienoyl-CoA in the cytosol. 3-Hydroxyacyl Coenzyme A Dehydrogenase (EC 1.1.1.35), encoded by HSD17B10. PMID 11368003, 9862787.
- 3 arachidonate + 5 H+ + 5 O2- → 3 9-peroxy-(5Z,7E,11Z,14Z)-eicosatetraenoate + 4 H2O in the cytosol. RE3449C, no gene assigned. PMID 2123555.
- 3 arachidonate + 5 H+ + 5 O2- → 3 12-peroxy-(5Z,8Z,10E,14Z)-eicosatetraenoate + 4 H2O in the cytosol. RE3452C, no gene assigned. PMID 2123555.
- 4 arachidonate + 5 O2 → 4 8-peroxy-(5Z,9E,11Z,14Z)-eicosatetraenoate + 2 H2O in the cytosol. RE3455C, no gene assigned. PMID 2123555.
- 3 arachidonate + 5 H+ + 5 O2- → 3 11-peroxy-(5Z,8Z,12E,14Z)-eicosatetraenoate + 4 H2O in the cytosol. RE3458C, no gene assigned. PMID 2123555.
- 15(S)-HPETE ⇌ 15(S)-HEPE + H2O in the cytosol. RE3490C (EC 3.1.2.2), no gene assigned. PMID 11034610.
- O2 + (18R)-HEPE → H2O + 5,6-epoxy,(18R)-HEPE in the nucleus. Arachidonate 5-Lipoxygenase (EC 1.13.11.34), encoded by ALOX5. PMID 11034610.
- GSH + 9-deoxy-delta12-PGD2 ⇌ S-(9-deoxy-delta12-PGD2)-glutathione in the mitochondria. Glutathione Transferase (EC 2.5.1.18), encoded by MGST1 or GSTZ1 or GSTK1. PMID 9755286.
- GSH + prostaglandin J2 ⇌ S-(PGJ2)-glutathione in the mitochondria. Glutathione Transferase (EC 2.5.1.18), encoded by MGST1 or GSTZ1 or GSTK1. PMID 9755286.
- GSH + prostaglandin J2 ⇌ S-(PGJ2)-glutathione in the endoplasmic reticulum. Glutathione Transferase (EC 2.5.1.18), encoded by MGST1 or MGST2 or MGST3. PMID 9755286.
- 2 H+ + prostaglandin D2 ⇌ H2O + 9-deoxy-delta12-PGD2 in the endoplasmic reticulum. RE3535R (EC 1.13.11.34), no gene assigned. PMID 9755286.
- GSH + 9-deoxy-delta12-PGD2 ⇌ S-(9-deoxy-delta12-PGD2)-glutathione in the endoplasmic reticulum. Glutathione Transferase (EC 2.5.1.18), encoded by MGST1 or MGST2 or MGST3. PMID 9755286.
- GSH + prostaglandin A2 ⇌ S-(PGA2)-glutathione in the endoplasmic reticulum. Glutathione Transferase (EC 2.5.1.18), encoded by MGST1 or MGST2 or MGST3. PMID 9755286.
- GSH + prostaglandin A1 ⇌ S-(PGA1)-glutathione in the mitochondria. Glutathione Transferase (EC 2.5.1.18), encoded by MGST1 or GSTZ1 or GSTK1. PMID 9755286.
- GSH + prostaglandin A1 ⇌ S-(PGA1)-glutathione in the endoplasmic reticulum. Glutathione Transferase (EC 2.5.1.18), encoded by MGST1 or MGST2 or MGST3. PMID 9755286.
- H2O + 18-CoA-18-oxo-dinor-LTB4 ⇌ CoA + H+ + omega-carboxy-trinor-LTB4 in the cytosol. Palmitoyl Coenzyme A Hydrolase (EC 3.1.2.2), encoded by BAAT or ACOT1 or ACOT6. PMID 11673457.
- NAD+ + 20-CoA-20-oxo-18r-hydroxy-LTB4 ⇌ H+ + NADH + 18,20-dioxo-20-CoA-LTB4 in the cytosol. 3-Hydroxyacyl Coenzyme A Dehydrogenase (EC 1.1.1.35), encoded by HSD17B10. PMID 12054595.
- prostaglandin H1 ⇌ prostaglandin E1 in the nucleus. Prostaglandin-E Synthase (EC 5.3.99.3), encoded by PTGES3. PMID 9115911, 9732298.
- H+ + NADPH + 12-oxo-20-carboxy-LTB4 ⇌ NADP+ + 12-oxo-10,11-dihydro-20-COOH-LTB4 in the mitochondria. Carbonyl Reductase (NADPH) (EC 1.1.1.184), encoded by DHRS4. PMID 8244977, 9862787.
- H+ + NADPH + 12-oxo-20-carboxy-LTB4 ⇌ NADP+ + 12-oxo-10,11-dihydro-20-COOH-LTB4 in the peroxisome. Carbonyl Reductase (NADPH) (EC 1.1.1.184), encoded by DHRS4. PMID 8244977, 9862787.
- NAD+ + prostaglandin F2alpha ⇌ H+ + NADH + 15-Keto-Prostaglandin F2A in the cytosol. Formation of 15-Keto-Prostaglandin F2A (EC 1.1.1.141, 1.1.1.196), encoded by HPGD. PMID 21962087.
- H2O + thromboxane A2 ⇌ thromboxane B2 in the cytosol. Formation of Thromboxane B2, no gene assigned. PMID 21962087.

Genes: ALOX12B, DHRS4, CBR1, CBR3, GGT5, GGT1, GGTLC2, GGT7, GGT2P, GGTLC1, GGT6, LTC4S, CYP2F1, CYP4F8, CYP4F12, PTGS2, PTGS1, PTGDS, HPGDS, PTGES3, PTGES2, PTGES, PLPP3, ACSL4, ACSL3, ACSL1, ACSL6, ACSL5, SLC27A2, HSD17B10, BAAT, ACOT1, ACOT6, CYP4F22, CYP4F2, CYP4F3, ALOX5, MGST1, GSTZ1, GSTK1, MGST2, MGST3, HPGD